Tyrosine metabolism in Arabidopsis thaliana
Subsystem of Model Exported from COBRA Toolbox (sysbiolux/ISB705MetabolicNetworkModeling), a genome-scale metabolic model of Arabidopsis thaliana. It holds 18 reactions and 24 genes.

reaction | equation | compartment | EC | gene rule | PMID
aspartate aminotransferase, cytoplasmic isozyme 2 / transaminase A (ASP4) | 2-Oxoglutarate_c + L-Tyrosine <-> 3-(4-Hydroxyphenyl)pyruvate + L-Glutamate_c | unknownCompartment3 | 2.6.1.57 | - | -
4-hydroxyphenylpyruvate dioxygenase (HPD) | 3-(4-Hydroxyphenyl)pyruvate + Oxygen_c -> CO2_c + Homogentisate | unknownCompartment3 | 1.13.11.27 | PDS1 | -
2,3-biphosphoglycerate-independent phosphoglycerate mutase family protein / phosphoglyceromutase family protein | Homogentisate + NADPH + Oxygen_c -> CO2_c + Gentisate aldehyde + H+_c + H2O_c + NADP+ | unknownCompartment3 | 4.1.1.- | AT4G09520 | -
succinate-semialdehyde dehydrogenase (SSADH1) | H2O_c + NAD+ + Succinate semialdehyde <-> H+_c + NADH + Succinate_c | unknownCompartment3 | 1.2.1.24 | - | -
fumarylacetoacetase, putative | Acetoacetate + Fumarate <-> 4-Fumarylacetoacetate + H2O_c | unknownCompartment3 | 3.7.1.2 | AT1G12050 | -
copper amine oxidase, putative | H2O_c + Oxygen_c + Tyramine -> 4-Hydroxyphenylacetaldehyde + H2O2 + NH3_c | unknownCompartment3 | 1.4.3.21, 1.4.3.4, 1.4.99.4 | AT2G42490 or AT3G43670 or AO1 | -
copper amine oxidase, putative | 4-(2-Aminoethyl)-1,2-benzenediol + H2O_c + Oxygen_c -> 3,4-Dihydroxyphenylacetaldehyde + H2O2 + NH3_c | unknownCompartment3 | 1.4.3.21, 1.4.3.4, 1.4.99.4 | AT2G42490 or AT3G43670 or AO1 | -
homogentisate 1,2-dioxygenase | Homogentisate + Oxygen_c -> 4-Maleylacetoacetate | unknownCompartment3 | 1.13.11.5 | - | -
tyrosine decarboxylase, putative | L-Tyrosine -> CO2_c + Tyramine | unknownCompartment3 | 4.1.1.28 | - | -
phenylalanine ammonia-lyase 1 (PAL1) | L-Tyrosine -> 4-Coumarate + NH3_c | unknownCompartment3 | 4.3.1.23, 4.3.1.25 | - | -
threonine aldolase family protein | 4-Hydroxy-2-oxo-heptanedioate -> Pyruvate_c + Succinate semialdehyde | unknownCompartment3 | 4.1.2.- | THA2 or HPL1 | -
tyrosine decarboxylase, putative | 3,4-Dihydroxy-L-phenylalanine -> 4-(2-Aminoethyl)-1,2-benzenediol + CO2_c | unknownCompartment3 | 4.1.1.28 | - | -
2,3-biphosphoglycerate-independent phosphoglycerate mutase family protein / phosphoglyceromutase family protein | L-Dopachrome -> 5,6-Dihydroxyindole + CO2_c | unknownCompartment3 | 1.14.18.1 | - | -
protein arginine N-methyltransferase family protein | N-Methyltyramine + S-Adenosyl-L-methionine -> Hordenine + S-Adenosyl-L-homocysteine | unknownCompartment3 | 2.1.1.- | AT1G50000 or PRMT1A or DIM1A or AT3G13180 or PRMT6 or AT3G27180 or PRMT7 or PRMT11 or AT5G57300 or DIM1B | -
enoyl-CoA hydratase/isomerase family | 2-Hydroxyhepta-2,4-dienedioate -> 2-Oxohept-3-enedioate | unknownCompartment3 | 5.3.3.- | DCI1 | -
branched chain alpha-keto acid dehydrogenase E2 subunit (din3) | 4-Hydroxyphenylacetyl-CoA + Glycine_c -> 4-Hydroxyphenylacetylglycine + CoA_c | unknownCompartment3 | 2.3.1.- | CTF7 | -
alcohol dehydrogenase, putative | 3,4-Dihydroxyphenylethyleneglycol + NAD+ <-> 3,4-Dihydroxymandelaldehyde + NADH | unknownCompartment3 | 1.1.1.284 | AT1G22430 or AT1G22440 or AT5G42250 or HOT5 | -
2,3-biphosphoglycerate-independent phosphoglycerate mutase family protein / phosphoglyceromutase family protein | 2-Carboxy-2,3-dihydro-5,6-dihydroxyindole -> 5,6-Dihydroxyindole + CO2_c | unknownCompartment3 | 4.1.1.- | AT4G09520 | -